Path2Models BMID000000141634: Nicotinate and nicotinamide metabolism
Organism: Shewanella baltica (strain OS155 / ATCC BAA-1091)
17 reactions and 27 genes.
The model assigns no subsystems; reactions are grouped by the KEGG pathway of their KEGG reaction, so a group may be only a fragment of its pathway. Arrows are two-way because the pipeline did not curate directions.

reaction | equation | compartment | EC | gene rule | PMID
L-aspartate:oxygen oxidoreductase | H(+) + hydrogen peroxide + Iminoaspartate <-> dioxygen + L-aspartate(1-) | intracellular | 1.4.3.16 | Sbal_1194 or MetaCyc_GCTA_1219_MONOMER | -
L-aspartate:NADP+ oxidoreductase (deaminating) | H(+) + H(+) + Iminoaspartate + NADPH <-> L-aspartate(1-) + NADP(+) | intracellular | 1.4.1.21 | Sbal_1194 | -
L-aspartate:NAD+ oxidoreductase (deaminating) | H(+) + H(+) + NADH(2-) + Iminoaspartate <-> L-aspartate(1-) + NAD(+) | intracellular | 1.4.1.21 | Sbal_1194 | -
deamido-NAD+:ammonia ligase (AMP-forming) | H(+) + diphosphate(3-) + AMP + NAD(+) <-> NH4(+) + ATP + deamido-NAD(2-) | intracellular | 6.3.1.5, 6.3.5.1 | Sbal_2543 or MetaCyc_GCTA_2596_MONOMER | -
ATP:nicotinamide-nucleotide adenylyltransferase | H(+) + nicotinate beta-D-ribonucleotide + ATP <-> diphosphate(3-) + deamido-NAD(2-) | intracellular | 2.7.7.1, 2.7.7.18 | Sbal_3272 or MetaCyc_GCTA_3378_MONOMER | -
Deamido-NAD+:L-glutamine amido-ligase (AMP-forming) | H2O + ATP + deamido-NAD(2-) + L-glutamine zwitterion <-> H(+) + diphosphate(3-) + AMP + NAD(+) + L-glutamate | intracellular | 6.3.1.5, 6.3.5.1 | Sbal_2543 | -
ATP:nicotinamide-nucleotide adenylyltransferase | H(+) + ATP + beta-nicotinamide D-ribonucleotide <-> diphosphate(3-) + NAD(+) | intracellular | 2.7.7.1, 2.7.7.18 | Sbal_3272 | -
ATP:NAD+ 2'-phosphotransferase | H(+) + NADP(+) + ADP <-> ATP + NAD(+) | intracellular | 2.7.1.23 | Sbal_1355 or Sbal_3417 or Sbal_3418 or MetaCyc_GCTA_2821_MONOMER or MetaCyc_GCTA_1381_MONOMER | -
NADPH:NAD+ oxidoreductase | NADPH + NAD(+) <-> NADH(2-) + NADP(+) | intracellular | 1.6.1.1, 1.6.1.2 | Sbal_3417 or Sbal_3418 or Sbal_1355 or MetaCyc_GCTA_3524_MONOMER or MetaCyc_GCTA_3525_MONOMER | -
NADP+ 2'-phosphohydrolase | H2O + NADP(+) <-> NAD(+) + phosphate | intracellular | 3.1.3.- | - | -
NAD+ phosphohydrolase | H2O + NAD(+) <-> 2 H(+) + AMP + beta-nicotinamide D-ribonucleotide | intracellular | 3.6.1.22, 3.6.1.9, 6.5.1.2 | MetaCyc_GCTA_2649_MONOMER | -
Nicotinamide ribonucleotide phosphohydrolase | H2O + beta-nicotinamide D-ribonucleotide <-> beta-nicotinamide D-riboside + phosphate | intracellular | 3.1.3.5 | Sbal_2236 or Sbal_2583 or Sbal_2995 or Sbal_3122 or Sbal_4522 or MetaCyc_GCTA_371_MONOMER or MetaCyc_GCTA_2649_MONOMER | -
N-Ribosylnicotinamide:orthophosphate ribosyltransferase | H(+) + nicotinamide + alpha-D-ribose 1-phosphate(2-) <-> beta-nicotinamide D-riboside + phosphate | intracellular | 2.4.2.1 | Sbal_3224 | -
Nicotinate-nucleotide:pyrophosphate phosphoribosyltransferase (carboxylating) | 2 H(+) + 5-phosphoribosyl diphosphate + quinolinate(2-) <-> diphosphate(3-) + CO(2) + nicotinate beta-D-ribonucleotide | intracellular | 2.4.2.19 | Sbal_3917 or MetaCyc_GCTA_4032_MONOMER | -
Nicotinate D-ribonucleotide phosphohydrolase | nicotinate beta-D-ribonucleotide + H2O <-> beta-D-ribosylnicotinate + phosphate | intracellular | 3.1.3.5 | Sbal_2236 or Sbal_2583 or Sbal_2995 or Sbal_3122 or Sbal_4522 | -
Nicotinate D-ribonucleoside:orthophosphate ribosyltransferase | H(+) + nicotinate + alpha-D-ribose 1-phosphate(2-) <-> beta-D-ribosylnicotinate + phosphate | intracellular | 2.4.2.1 | Sbal_3224 | -
glycerone phosphate:iminosuccinate alkyltransferase (cyclizing) | Iminoaspartate + glycerone phosphate <-> 2 H2O + quinolinate(2-) + phosphate | intracellular | 2.5.1.72 | Sbal_2219 or Sbal_4505 or MetaCyc_GCTA_4545_MONOMER or MetaCyc_GCTA_2264_MONOMER | -